Cardiolipin Biosynthesis CL(13:0/13:0/18:2(9Z,11Z)/i-21:0) (SMP0225179)

Organism: Homo sapiens
Category: Metabolite Pathway / Metabolic

Description
Cardiolipin (CL) is an important component of the inner mitochondrial membrane where it constitutes about 20% of the total lipid composition. It is essential for the optimal function of numerous enzymes that are involved in mitochondrial energy metabolism (Wikipedia). Cardiolipin biosynthesis occurs mainly in the mitochondria, but there also exists an alternative synthesis route for CDP-diacylglycerol that takes place in the endoplasmic reticulum. This second route may supplement this pathway. All membrane-localized enzymes are coloured dark green in the image. First, dihydroxyacetone phosphate (or glycerone phosphate) from glycolysis is used by the cytosolic enzyme glycerol-3-phosphate dehydrogenase [NAD(+)] to synthesize sn-glycerol 3-phosphate. Second, the mitochondrial outer membrane enzyme glycerol-3-phosphate acyltransferase esterifies an acyl-group to the sn-1 position of sn-glycerol 3-phosphate to form 1-acyl-sn-glycerol 3-phosphate (lysophosphatidic acid or LPA). Third, the enzyme 1-acyl-sn-glycerol-3-phosphate acyltransferase converts LPA into phosphatidic acid (PA or 1,2-diacyl-sn-glycerol 3-phosphate) by esterifying an acyl-group to the sn-2 position of the glycerol backbone. PA is then transferred to the inner mitochondrial membrane to continue cardiolipin synthesis. Fourth, magnesium-dependent phosphatidate cytidylyltransferase catalyzes the conversion of PA into CDP-diacylglycerol. Fifth, CDP-diacylglycerol--glycerol-3-phosphate 3-phosphatidyltransferase synthesizes phosphatidylglycerophosphate (PGP). Sixth, phosphatidylglycerophosphatase and protein-tyrosine phosphatase dephosphorylates PGP to form phosphatidylglycerol (PG). Last, cardiolipin synthase catalyzes the synthesis of cardiolipin by transferring a phosphatidyl group from a second CDP-diacylglycerol to PG. It requires a divalent metal cation cofactor.

Reactions among these elements
1. Dihydroxyacetone phosphate + NADH => Glycerol 3-phosphate + NAD; enzyme: Glycerol-3-phosphate dehydrogenase [NAD(+)], cytoplasmic (GPD1)

Proteins
Glycerol-3-phosphate dehydrogenase [NAD(+)], cytoplasmic (GPD1, P21695); 1-Acyl-sn-glycerol-3-phosphate acyltransferase epsilon (AGPAT5, Q9NUQ2); Phosphatidate cytidylyltransferase 2 (CDS2, O95674); CDP-diacylglycerol--glycerol-3-phosphate 3-phosphatidyltransferase, mitochondrial (PGS1, Q32NB8); Phosphatidylglycerophosphatase and protein-tyrosine phosphatase 1 (PTPMT1, Q8WUK0); Cardiolipin synthase (CRLS1, Q9UJA2); Glycerol-3-phosphate acyltransferase

Genes in the diagram
GPAM

Metabolites
CDP-DG(18:2(9Z,11Z)/i-21:0); Coenzyme A; Cytidine monophosphate; Cytidine triphosphate; Dihydroxyacetone phosphate; Glycerol 3-phosphate; Hydrogen Ion; NAD; NADH; PG(16:0/16:0); Phosphate; Pyrophosphate; Tridecanoyl-CoA; Water

References
PMID 16678169, PMID 21173190, PMID 22409430, PMID 16460752, PMID 24549054, PMID 7772607, PMID 14702039, PMID 17974005